147207.0 (lanl/friendlyNets): genome-scale metabolic model of Collinsella intestinalis
File 147207.0.xml in the GitHub repository lanl/friendlyNets.

The model has 772 reactions, 750 metabolites and 462 genes. Metabolites by compartment: cytosol 670, extracellular space 80.
The model file names no subsystems; reactions are grouped by the subsystem or pathway that their identifiers have in BiGG, VMH, KEGG or MetaCyc, so a group may be only a fragment of its pathway.

Subsystems (reactions, genes):
- Reactions with no subsystem: 191, 142
- Transport: 87, 94
- Exchange and demand reactions: 83, 0
- Purine metabolism: 63, 37
- Pyrimidine metabolism: 41, 29
- Glycine, serine and threonine metabolism: 16, 13
- Amino sugar and nucleotide sugar metabolism: 15, 16
- Nicotinate and nicotinamide metabolism: 15, 12
- Porphyrin and chlorophyll metabolism: 15, 1
- Arginine and proline metabolism: 13, 8
- Alanine, aspartate and glutamate metabolism: 12, 17
- Folate biosynthesis: 11, 7
- Cysteine and methionine metabolism: 11, 8
- Glycolysis / Gluconeogenesis: 11, 14
- Terpenoid backbone biosynthesis: 11, 6
- Ubiquinone and other terpenoid-quinone biosynthesis: 11, 2
- Starch and sucrose metabolism: 10, 8
- Phenylalanine, tyrosine and tryptophan biosynthesis: 10, 8
- Pentose phosphate pathway: 10, 9
- Pantothenate and CoA biosynthesis: 9, 6
- One carbon pool by folate: 9, 6
- Peptidoglycan biosynthesis: 7, 5
- Galactose metabolism: 6, 8
- molybdenum cofactor biosynthesis: 6, 5
- Pyruvate metabolism: 5, 7
- Lysine biosynthesis: 5, 4
- Vitamin B6 metabolism: 5, 3
- Propanoate metabolism: 4, 6
- Methane metabolism: 3, 3
- Fructose and mannose metabolism: 3, 8
- Glycerophospholipid metabolism: 3, 1
- Valine, leucine and isoleucine degradation: 3, 1
- superpathway of chorismate metabolism: 3, 1
- Fatty acid biosynthesis: 3, 2
- D-Glutamine and D-glutamate metabolism: 3, 3
- Citrate cycle (TCA cycle): 3, 2
- ubiquinol-8 biosynthesis (eukaryotic): 3, 0
- Pentose and glucuronate interconversions: 2, 2
- Taurine and hypotaurine metabolism: 2, 2
- Phenylalanine metabolism: 2, 4
- Riboflavin metabolism: 2, 1
- Carbon fixation in photosynthetic organisms: 2, 3
- D-Alanine metabolism: 2, 2
- Thiamine metabolism: 2, 2
- Glyoxylate and dicarboxylate metabolism: 2, 2
- Glycerolipid metabolism: 2, 3
- glycine betaine biosynthesis IV (from glycine): 2, 0
- Biotin metabolism: 2, 0
- L-methionine biosynthesis I: 2, 0
- (aminomethyl)phosphonate degradation: 1, 1
- Steroid hormone biosynthesis: 1, 2
- glycerol degradation I: 1, 1
- 2-deoxy-D-glucose 6-phosphate degradation: 1, 1
- Aminoacyl-tRNA biosynthesis: 1, 1
- rubber biosynthesis: 1, 1
- Butanoate metabolism: 1, 1
- glycerol degradation V: 1, 1
- Glutathione metabolism: 1, 2
- ATP biosynthesis: 1, 8
- superpathway of methylglyoxal degradation: 1, 1
- aerobic respiration I (cytochrome c): 1, 1
- ophiobolin F biosynthesis: 1, 1
- Sulfur metabolism: 1, 1
- enterobacterial common antigen biosynthesis: 1, 1
- Aminobenzoate degradation: 1, 1
- Lipopolysaccharide biosynthesis: 1, 1
- 9-decynoate biosynthesis: 1, 1
- sedoheptulose bisphosphate bypass: 1, 1
- methylerythritol phosphate pathway I: 1, 1
- glycogen degradation I: 1, 1
- Nitrogen metabolism: 1, 0
- Lysine degradation: 1, 0
- Valine, leucine and isoleucine biosynthesis: 1, 0
- Tryptophan metabolism: 1, 0
- L-lysine degradation VII: 1, 0
- poly(ribitol phosphate) wall teichoic acid biosynthesis I (B. subtilis): 1, 0
- pyridoxal 5'-phosphate biosynthesis II: 1, 0
- L-cysteine degradation II: 1, 0

Biomass reaction biomass: 0.00719528 Siroheme + 0.00719528 Calomide + 0.0251172 Phosphatidylglycerol dioctadecanoyl + 0.00309563 Stearoyllipoteichoic acid (n=24), linked, glucose substituted + 0.0251172 phosphatidylethanolamine dioctadecanoyl + 0.00719528 Putrescine + 0.0251172 Stearoylcardiolipin (B. subtilis) + 0.00719528 Spermidine + 0.00309563 tcam + 0.00719528 Ca2+ + 0.00719528 GSH + 0.00719528 Zn2+ + 0.00719528 Cl- + 0.00719528 5-Methyltetrahydrofolate + 0.323695 L-Lysine + 0.00719528 Co2+ + 0.0116907 dGTP + 0.00719528 S-Adenosyl-L-methionine + 0.409331 Glycine + 0.176189 L-Phenylalanine + RNA transcription + Protein biosynthesis + 0.161028 L-Proline + 0.00719528 Mn2+ + 0.00719528 Tetrahydrofolate + 0.00719528 FAD + 0.0544956 L-Tryptophan + 0.0151845 TTP + 0.0424026 GTP + 0.00309563 glycerol teichoic acid (n=45), linked, unsubstituted + 0.11104 L-Tyrosine + 0.186842 L-Threonine + 0.00309563 Stearoyllipoteichoic acid (n=24), linked, unsubstituted + 0.267561 L-Alanine + 0.00719528 Sulfate + 0.0261242 CTP + 0.261005 L-Glutamine + 41.2914 ATP + 0.00719528 NADP + 0.056954 L-Cysteine + 0.00719528 Fe2+ + 0.00719528 BIOT + 0.193398 L-Arginine + 0.00719528 Heme + 0.34746 L-Leucine + 0.00719528 UDP-N-acetylglucosamine + 0.00719528 CoA + 0.00719528 ACP + 0.00309563 Stearoyllipoteichoic acid (n=24), linked, N-acetyl-D-glucosamine + 0.148326 L-Aspartate + 0.00719528 TPP + 0.00309563 glycerol teichoic acid (n=45), linked, D-ala substituted + 0.00719528 Mg + 0.00309563 Bactoprenyl diphosphate + 0.00719528 NAD + DNA replication + 0.261005 L-Glutamate + 0.00309563 Peptidoglycan polymer (n subunits) + 0.0151845 dATP + 0.00719528 FMN + 0.00719528 K+ + 0.216753 L-Serine + 0.00719528 Menaquinone 8 + 0.307716 L-Valine + 0.148326 L-Asparagine + 41.257 H+ + 0.00309563 Stearoyllipoteichoic acid (n=24), linked, D-alanine substituted + 0.0819482 L-Histidine + 0.113498 L-Methionine + 0.0116907 dCTP + 0.00719528 Riboflavin + 0.270429 L-Isoleucine + 0.0282247 UTP + 0.00719528 fe3 + 0.00719528 10-Formyltetrahydrofolate + 0.00309563 glycerol teichoic acid (n=45), linked, glucose substituted + 0.00719528 Ubiquinone-8 + 0.00719528 Cu2+ + 0.00719528 Pyridoxal phosphate + 0.00719528 2-Demethylmenaquinone 8 => 0.00719528 Cobinamide + 0.00719528 Dimethylbenzimidazole + Biomass + 41.2498 Phosphate + 0.00719528 apo-ACP + 41.257 ADP + 0.0123825 Peptidoglycan polymer (n-1 subunits) + 45.354 H2O + 0.184897 PPi